Ubiquinone and other terpenoid-quinone biosynthesis in Streptococcus suis BM407
Subsystem of KBase model GCF_000026745.1, a genome-scale metabolic model of Streptococcus suis BM407. It holds 12 reactions and 4 genes.
The model file names no subsystems; reactions are grouped by the subsystem or pathway that their identifiers have in BiGG, VMH, KEGG or MetaCyc, so a group may be only a fragment of its pathway.

- 2-Oxoglutarate + L-Tyrosine <=> L-Glutamate + p-hydroxyphenylpyruvate in the cytosol. L-Tyrosine:2-oxoglutarate aminotransferase (EC 2.6.1.1, 2.6.1.5, 2.6.1.57), encoded by (SSUBM407_RS07740 [SSUBM407_1488] and SSUBM407_RS06590 [SSUBM407_1252]) or SSUBM407_RS00200 [SSUBM407_0021] or SSUBM407_RS05665 [SSUBM407_1070].
- Chorismate => Pyruvate + 4-Hydroxybenzoate in the cytosol. chorismate pyruvate-lyase (4-hydroxybenzoate-forming) (EC 4.1.3.40), no gene assigned.
- 4-Hydroxybenzoate + Farnesylfarnesylgeraniol => PPi + H+ + 3-Octaprenyl-4-hydroxybenzoate in the cytosol. all-trans-octaprenyl-diphosphate:4-hydroxybenzoate 3-octaprenyltransferase (EC 2.5.1.-, 2.5.1.39), no gene assigned.
- H+ + 3-Octaprenyl-4-hydroxybenzoate => CO2 + 2-Octaprenylphenol in the cytosol. 3-octaprenyl-4-hydroxybenzoate carboxy-lyase (EC 4.1.1.-), no gene assigned.
- Chorismate => Isochorismate in the cytosol. Chorismate hydroxymutase (EC 5.4.4.2, 5.4.99.6), no gene assigned.
- S-Adenosyl-L-methionine + 2-Octaprenyl-6-methoxy-1,4-benzoquinone => S-Adenosyl-homocysteine + H+ + 2-Octaprenyl-3-methyl-6-methoxy-1,4-benzoquinone in the cytosol. rxn03397_c0 (EC 2.1.1.201), no gene assigned.
- NADPH + O2 + H+ + 2-Octaprenyl-3-methyl-6-methoxy-1,4-benzoquinone => H2O + NADP + 2-Octaprenyl-3-methyl-5-hydroxy-6-methoxy-1,4-benzoquinone in the cytosol. 2-Octaprenyl-3-methyl-6-methoxy-1,4-benzoquinone ,NADPH2:oxygen oxidoreductase (EC 1.14.13.-), no gene assigned.
- S-Adenosyl-L-methionine + 2-Octaprenyl-3-methyl-5-hydroxy-6-methoxy-1,4-benzoquinone => S-Adenosyl-homocysteine + H+ + Ubiquinone-8 in the cytosol. 3-demethylubiquinone-9 3-o-methyltransferase (EC 2.1.1.64), no gene assigned.
- SHCHC => H2O + Succinylbenzoate in the cytosol. (1R,6R)-6-hydroxy-2-succinylcyclohexa-2,4-diene-1-carboxylate hydrolyase (2-succinylbenzoate-forming) (EC 4.2.1.113), no gene assigned.
- ATP + CoA + Succinylbenzoate => PPi + AMP + H+ + Succinylbenzoyl-CoA in the cytosol. O-Succinylbenzoate:CoA ligase (AMP-forming) (EC 6.2.1.26), no gene assigned.
- Succinylbenzoyl-CoA => CoA + 1-4-Dihydroxy-2-naphthoate in the cytosol. O-Succinylbenzoyl-CoA 1,4-dihydroxy-2-naphthoate-lyase (EC 4.1.3.36), no gene assigned.
- S-Adenosyl-L-methionine + 2-Octaprenyl-6-hydroxyphenol => S-Adenosyl-homocysteine + H+ + 2-Octaprenyl-6-methoxyphenol in the cytosol. S-adenosyl-L-methionine:3-(all-trans-octaprenyl)benzene-1,2-diol 2-O-methyltransferase (EC 2.1.1.222), no gene assigned.

Genes: SSUBM407_RS07740, SSUBM407_RS06590, SSUBM407_RS00200, SSUBM407_RS05665